Lreu_3c6 (Lactobacillus_reuteri_MM41A_GEM): Peptidoglycan Metabolism
Organism: Limosilactobacillus reuteri
6 reactions and 4 genes.
The model file names no subsystems; reactions are grouped by the subsystem or pathway that their identifiers have in BiGG, VMH, KEGG or MetaCyc, so a group may be only a fragment of its pathway.

1. UDP N acetylmuramoyl L alanyl D glutamate lysine synthetase alpha glutamate, EC 6.3.2.7
   ATP + L-Lysine + UDP-N-acetylmuramoyl-L-alanyl-D-glutamate -> ADP + 2 H+ + Phosphate + UDP-N-acetylmuramoyl-L-alanyl-D-glutamyl-L-lysine  (cytosol)
   Genes: LRLP16767_RS07320

2. UDP N acetylmuramoyl L alanyl D glutamyl L lysyl D alanyl D alanine synthetase alpha glutamate, EC 6.3.2.10, 6.3.2.4
   D-Alanyl-D-alanine + ATP + UDP-N-acetylmuramoyl-L-alanyl-D-glutamyl-L-lysine -> ADP + Phosphate + UDP-N-acetylmuramoyl-L-alanyl-D-glutamyl-L-lysyl-D-alanyl-D-alanine  (cytosol)
   Genes: LRLP16767_RS06595

3. Phospho N acetylmuramoyl pentapeptide transferase alpha glutamate, EC 2.7.8.13
   UDP-N-acetylmuramoyl-L-alanyl-D-glutamyl-L-lysyl-D-alanyl-D-alanine + Undecaprenyl phosphate -> Undecaprenyl-diphospho-N-acetylmuramoyl-L-alanyl-D-glutamyl-L-lysyl-D-alanyl-D-alanine + UMP  (cytosol)
   Genes: LRLP16767_RS11310

4. UDP N acetylglucosamine N acetylmuramyl pentapeptide pyrophosphoryl undecaprenol N acetylglucosamine transferase, EC 2.4.1.227
   Undecaprenyl-diphospho-N-acetylmuramoyl-L-alanyl-D-glutamyl-L-lysyl-D-alanyl-D-alanine + UDP-N-acetyl-D-glucosamine -> H+ + Undecaprenyl-diphospho-N-acetylmuramoyl-(N-acetylglucosamine)-L-alanyl-D-glutamyl-L-lysyl-D-alanyl-D-alanine + UDP  (cytosol)
   Genes: LRLP16767_RS11320

5. UDP-N-acetylmuramoyl-L-alanyl-D-glutamyl-L-lysyl-D-alanyl-D-alanine synthetase (gamma-glutamate), EC 6.3.2.10
   D-Alanyl-D-alanine + ATP + UDP-N-acetylmuramoyl-L-alanyl-gamma-D-glutamyl-L-lysine -> ADP + H+ + Phosphate + UDP-N-acetylmuramoyl-L-alanyl-gamma-D-glutamyl-L-lysyl-D-alanyl-D-alanine  (cytosol)
   Genes: LRLP16767_RS06595

6. UDP N acetylmuramoyl L alanyl D glutamyl meso 2 6 diaminopimeloyl D alanyl D lactate synthetase
   D Alanyl D lactate [default] + ATP [cytosol] + UDP-N-acetylmuramoyl-L-alanyl-D-gamma-glutamyl-meso-2,6-diaminopimelate [cytosol] -> ADP [cytosol] + H+ [cytosol] + Phosphate [cytosol] + UDP N acetylmuramoyl L alanyl D glutamyl meso 2 6 diaminopimeloyl D alanyl D lactate [default]
   Genes: LRLP16767_RS06595

Genes: LRLP16767_RS11310, LRLP16767_RS07320, LRLP16767_RS11320, LRLP16767_RS06595